P_copri_DSM18205 (cumbof/muODE): ethylmalonyl-CoA pathway
Organism: an organism or community that the file does not name
25 reactions and 4 genes.

- CoA + 3-Oxoadipyl-CoA → Acetyl-CoA + Succinyl-CoA in the cytosol. Succinyl-CoA:acetyl-CoA C-acyltransferase (EC 2.3.1.16, 2.3.1.9), encoded by NZ_GG662010_1_112 or NZ_GG662010_1_115.
- 2 Acetyl-CoA ⇌ CoA + Acetoacetyl-CoA in the cytosol. Acetyl-CoA:acetyl-CoA C-acetyltransferase (EC 2.3.1.16, 2.3.1.9), encoded by NZ_GG662010_1_112 or NZ_GG662010_1_115.
- 2 H+ + NADPH + Acetoacetyl-CoA → NADP + 3-Hydroxybutanoyl-CoA in the cytosol. (S)-3-Hydroxybutanoyl-CoA:NADP+ oxidoreductase (EC 1.1.1.157), encoded by NZ_GG662010_1_110.
- H2O + H+ + Crotonyl-CoA ⇌ 3-Hydroxybutanoyl-CoA in the cytosol. rxn03874 (EC 4.2.1.150), encoded by NZ_GG662010_1_111.
- Acetyl-CoA + Propionyl-CoA ⇌ CoA + 2-Methylacetoacetyl-CoA in the cytosol. acetyl-CoA:propanoyl-CoA 2-C-acetyltransferase (EC 2.3.1.16, 2.3.1.9), encoded by NZ_GG662010_1_112 or NZ_GG662010_1_115.
- Acetyl-CoA + Butyryl-CoA ⇌ CoA + 3-Oxohexanoyl-CoA in the cytosol. butanoyl-CoA:acetyl-CoA C-butanoyltransferase (EC 2.3.1.16, 2.3.1.9), encoded by NZ_GG662010_1_112 or NZ_GG662010_1_115.
- Acetyl-CoA + Octanoyl-CoA ⇌ CoA + 3-Oxodecanoyl-CoA in the cytosol. Octanoyl-CoA:acetyl-CoA C-acyltransferase (EC 2.3.1.16, 2.3.1.9), encoded by NZ_GG662010_1_112 or NZ_GG662010_1_115.
- Acetyl-CoA + Myristoyl-CoA ⇌ CoA + 3-Oxopalmitoyl-CoA in the cytosol. myristoyl-CoA:acetylCoA C-myristoyltransferase (EC 2.3.1.16, 2.3.1.9), encoded by NZ_GG662010_1_112 or NZ_GG662010_1_115.
- Acetyl-CoA + Decanoyl-CoA ⇌ CoA + 3-Oxododecanoyl-CoA in the cytosol. Decanoyl-CoA:acetyl-CoA C-acyltransferase (EC 2.3.1.16, 2.3.1.9), encoded by NZ_GG662010_1_112 or NZ_GG662010_1_115.
- Acetyl-CoA + Hexanoyl-CoA ⇌ CoA + 3-Oxooctanoyl-CoA in the cytosol. Hexanoyl-CoA:acetyl-CoA C-acyltransferase (EC 2.3.1.16, 2.3.1.9), encoded by NZ_GG662010_1_112 or NZ_GG662010_1_115.
- CoA + Benzoyl acetyl-CoA ⇌ H+ + Acetyl-CoA + Benzoyl-CoA in the cytosol. rxn03796 (EC 2.3.1.16, 2.3.1.9), encoded by NZ_GG662010_1_112 or NZ_GG662010_1_115.
- Acetyl-CoA + Acyl-CoA ⇌ CoA + 3-Oxoacyl-CoA in the cytosol. Acyl-CoA:acetyl-CoA C-acyltransferase (EC 2.3.1.16, 2.3.1.9), encoded by NZ_GG662010_1_112 or NZ_GG662010_1_115.
- Acetyl-CoA + Lauroyl-CoA ⇌ CoA + 3-Oxotetradecanoyl-CoA in the cytosol. Lauroyl-CoA:acetyl-CoA C-acyltransferase (EC 2.3.1.16, 2.3.1.9), encoded by NZ_GG662010_1_112 or NZ_GG662010_1_115.
- Acetyl-CoA + OPC6-CoA ⇌ CoA + 3-Oxo-OPC8-CoA in the cytosol. rxn07681 (EC 2.3.1.16, 2.3.1.9), encoded by NZ_GG662010_1_112 or NZ_GG662010_1_115.
- Acetyl-CoA + OPC4-CoA ⇌ CoA + 3-Oxo-OPC6-CoA in the cytosol. rxn07685 (EC 2.3.1.16, 2.3.1.9), encoded by NZ_GG662010_1_112 or NZ_GG662010_1_115.
- Acetyl-CoA + (+)-7-Isojasmonic acid CoA ⇌ CoA + 3-Oxo-OPC4-CoA in the cytosol. rxn07689 (EC 2.3.1.16, 2.3.1.9), encoded by NZ_GG662010_1_112 or NZ_GG662010_1_115.
- Acetyl-CoA + (4Z,7Z,10Z,13Z,16Z,19Z)-Docosahexaenoyl-CoA ⇌ CoA + (6Z,9Z,12Z,15Z,18Z,21Z)-3-Oxotetracosahexa-6,9,12,15,18,21-enoyl-CoA in the cytosol. rxn07727 (EC 2.3.1.16, 2.3.1.9), encoded by NZ_GG662010_1_112 or NZ_GG662010_1_115.
- Acetyl-CoA + (4Z,7Z,10Z,13Z,16Z)-Docosapentaenoyl-CoA ⇌ CoA + (6Z,9Z,12Z,15Z,18Z)-3-Oxotetracosapenta-6,9,12,15,18-enoyl-CoA in the cytosol. rxn07743 (EC 2.3.1.16, 2.3.1.9), encoded by NZ_GG662010_1_112 or NZ_GG662010_1_115.
- CoA + 7-Methyl-3-oxo-6-octenoyl-CoA ⇌ Acetyl-CoA + 5-Methylhex-4-enoyl-CoA in the cytosol. 7-methyl-3-oxo-6-octenoyl-CoA:acetyl-CoA C-acyltransferase (EC 2.3.1.16, 2.3.1.9), encoded by NZ_GG662010_1_112 or NZ_GG662010_1_115.
- CoA + 5-Methyl-3-oxo-4-hexenoyl-CoA ⇌ H+ + Acetyl-CoA + Dimethylacryloyl-CoA in the cytosol. 3-methylcrotonyl-CoA:acetyl-CoA C-acyltransferase (EC 2.3.1.16, 2.3.1.9), encoded by NZ_GG662010_1_112 or NZ_GG662010_1_115.
- (S)-3-Hydroxybutyryl-CoA ⇌ H2O + Crotonyl-CoA in the cytosol. (S)-3-Hydroxybutanoyl-CoA hydro-lyase (EC 4.2.1.150), encoded by NZ_GG662010_1_111.
- (R)-3-Hydroxybutanoyl-CoA ⇌ H2O + Crotonyl-CoA in the cytosol. (3R)-3-Hydroxybutanoyl-CoA hydro-lyase (EC 4.2.1.150), encoded by NZ_GG662010_1_111.
- H2O + H+ + Crotonyl-CoA ⇌ 3-Hydroxybutyryl-CoA in the cytosol. 3-Hydroxybutyryl-CoA-hydratase (EC 4.2.1.55), encoded by NZ_GG662010_1_111.
- CoA + 3alpha,7alpha-Dihydroxy-5beta-24-oxocholestanoyl-CoA → Propionyl-CoA + Chenodeoxyglycocholoyl-CoA in the cytosol. acetyl-CoA C-acyltransferase, putative / 3-ketoacyl-CoA thiolase, putative (EC 2.3.1.16, 2.3.1.9), encoded by NZ_GG662010_1_112 or NZ_GG662010_1_115.
- CoA + 3-Oxostearoyl-CoA → H+ + Acetyl-CoA + Palmitoyl-CoA in the cytosol. 3-ketoacyl-CoA thiolase (EC 2.3.1.16, 2.3.1.9), encoded by NZ_GG662010_1_112 or NZ_GG662010_1_115.

Genes: NZ_GG662010_1_112, NZ_GG662010_1_115, NZ_GG662010_1_111, NZ_GG662010_1_110